One subsystem of AGORA2 Helicobacter pylori Hp H 45, a genome-scale metabolic model of Helicobacter pylori Hp H 45, version 2.01: 8 reactions and 13 genes.
Reactions are grouped by the subsystem they have in other AGORA2 strains.

1. Acetyl-CoA:carbon-dioxide ligase (ADP-forming), EC 6.4.1.2
   Acetyl-CoA + Carboxybiotin-carboxyl-carrier protein → Holocarboxylase (biotin covalent bound to Lys residue of apoC) + Malonyl-CoA  (cytoplasm)
   Genes: AYS09_RS04910 and AYS09_RS02950

2. Acyl-CoA hydrolase
   Acyl coenzyme A + H2O ⇌ R total + CoA + 2 H+  (cytoplasm)
   Genes: AYS09_RS04610

3. (R)-Acetoin racemase
   (R)-Acetoin ⇌ (S)-Acetoin  (cytoplasm)
   Genes: AYS09_RS07125 or WP_000861453.1

4. (S)-alpha-hydroxyglutarate dehydrogenase
   NAD+ + (S)-2-Hydroxyglutarate ⇌ 2-Oxoglutarate + H+ + NADH  (cytoplasm)
   Genes: WP_000285102.1

5. alcohol dehydrogenase (glycerol), EC 1.1.1.1
   D-Glyceraldehyde + H+ + NADH ⇌ Glycerol + NAD+  (cytoplasm)
   Genes: AYS09_RS02230

6. Hydroxyacylglutathione Hydrolase, EC 3.1.2.6
   H2O + (R)-S-lactoylglutathionate(1-) → Reduced glutathione + H+ + D-lactate  (cytoplasm)
   Genes: AYS09_RS04240

7. Pyruvate-flavodoxin oxidoreductase (EC 1.2.7.-), EC 1.2.7.1
   Acetyl-CoA + CO2 + Reduced ferredoxin ⇌ CoA + Oxidized ferredoxin + H+ + Pyruvate  (cytoplasm)
   Genes: AYS09_RS02250 or AYS09_RS02265 or AYS09_RS02260 or AYS09_RS02255

8. 2-aceto-2-hydroxybutanoate synthase, EC 2.2.1.6
   2-Oxobutanoate + H+ + Pyruvate → (S)-2-Aceto-2-hydroxybutanoate + CO2  (cytoplasm)
   Genes: WP_000751002.1

Subsystem: Pyruvate metabolism